Reactions with no subsystem in an organism or community that the file does not name (part 1 of 3)
Subsystem of Aliivibrio_sp_A26_bc70_testmultiplegenomes (TheMEMOLab/SalmonMicrobialGenomeAtlas_SMGA), a genome-scale metabolic model of an organism or community that the file does not name. It holds 316 reactions and 250 genes.

1. ferrocytochrome c hydrogen peroxide oxidoreductase, EC 1.11.1.5
   2 H2O + 2 Ferricytochrome c-553 → 2 H+ + Hydrogen peroxide + 2 Ferrocytochrome c-553  (cytosol)
   Genes: Aliivibrio_sp._A26_bc70__testmultiplegenomes.RAST.CDS.3042

2. D Mannitol 1 phosphate NAD plus 5 oxidoreductase, EC 1.1.1.17
   NAD+ + D-Mannitol 1-phosphate ⇌ H+ + NADH + D-Fructose 6-phosphate  (cytosol)
   Genes: Aliivibrio_sp._A26_bc70__testmultiplegenomes.RAST.CDS.326

3. D glucose 6 phosphate aldose ketose isomerase, EC 5.3.1.9
   D-Glucose 6-phosphate ⇌ D-Fructose 6-phosphate  (cytosol)
   Genes: Aliivibrio_sp._A26_bc70__testmultiplegenomes.RAST.CDS.2591

4. D mannose 6 phosphate aldose ketose isomerase, EC 5.3.1.8
   D-Mannose 6-phosphate ⇌ D-Fructose 6-phosphate  (cytosol)
   Genes: Aliivibrio_sp._A26_bc70__testmultiplegenomes.RAST.CDS.4160 or Aliivibrio_sp._A26_bc70__testmultiplegenomes.RAST.CDS.4225 or Aliivibrio_sp._A26_bc70__testmultiplegenomes.RAST.CDS.4171 or Aliivibrio_sp._A26_bc70__testmultiplegenomes.RAST.CDS.3229 or Aliivibrio_sp._A26_bc70__testmultiplegenomes.RAST.CDS.4172 or Aliivibrio_sp._A26_bc70__testmultiplegenomes.RAST.CDS.1552

5. Cystathionine L homocysteine lyase deaminating, EC 4.4.1.8
   H2O + L-Cystathionine → Pyruvate + Ammonium + L-Homocysteine  (cytosol)
   Genes: Aliivibrio_sp._A26_bc70__testmultiplegenomes.RAST.CDS.1664

6. CTP pyruvate 2 O phosphotransferase, EC 2.7.1.40
   Pyruvate + CTP → H+ + Phosphoenolpyruvate + CDP  (cytosol)
   Genes: Aliivibrio_sp._A26_bc70__testmultiplegenomes.RAST.CDS.3569 or Aliivibrio_sp._A26_bc70__testmultiplegenomes.RAST.CDS.434

7. ribonucleoside diphosphate reductase CDP glutaredoxin
   CDP + grxr ⇌ H2O + DCDP + grxo  (cytosol)
   Genes: Aliivibrio_sp._A26_bc70__testmultiplegenomes.RAST.CDS.1966 or Aliivibrio_sp._A26_bc70__testmultiplegenomes.RAST.CDS.1121

8. phosphoadenylyl sulfate reductase glutaredoxin, EC 1.8.4.8
   3'-Phosphoadenylyl sulfate + grxr ⇌ H+ + Adenosine 3',5'-bisphosphate + Sulfite + grxo  (cytosol)
   Genes: Aliivibrio_sp._A26_bc70__testmultiplegenomes.RAST.CDS.1121 or Aliivibrio_sp._A26_bc70__testmultiplegenomes.RAST.CDS.1966

9. ribonucleoside diphosphate reductase ADP glutaredoxin
   ADP + grxr ⇌ H2O + DADP + grxo  (cytosol)
   Genes: Aliivibrio_sp._A26_bc70__testmultiplegenomes.RAST.CDS.1121 or Aliivibrio_sp._A26_bc70__testmultiplegenomes.RAST.CDS.1966

10. Guanylate kinase
   H+ + GMP + DATP ⇌ GDP + DADP  (cytosol)
   Genes: Aliivibrio_sp._A26_bc70__testmultiplegenomes.RAST.CDS.12

11. ribonucleoside diphosphate reductase UDP glutaredoxin
   UDP + grxr ⇌ H2O + DUDP + grxo  (cytosol)
   Genes: Aliivibrio_sp._A26_bc70__testmultiplegenomes.RAST.CDS.1121 or Aliivibrio_sp._A26_bc70__testmultiplegenomes.RAST.CDS.1966

12. Adenosine 3 5 bisphosphate 3 phosphohydrolase, EC 3.1.3.7
   H2O + Adenosine 3',5'-bisphosphate → Phosphate + AMP  (cytosol)
   Genes: Aliivibrio_sp._A26_bc70__testmultiplegenomes.RAST.CDS.223

13. UTP pyruvate 2 O phosphotransferase, EC 2.7.1.40
   Pyruvate + UTP → H+ + UDP + Phosphoenolpyruvate  (cytosol)
   Genes: Aliivibrio_sp._A26_bc70__testmultiplegenomes.RAST.CDS.3569 or Aliivibrio_sp._A26_bc70__testmultiplegenomes.RAST.CDS.434

14. 3 Phospho D glyceroyl phosphate phosphohydrolase, EC 3.6.1.7
   H2O + 3-Phospho-D-glyceroyl phosphate → H+ + Phosphate + 3-Phospho-D-glycerate  (cytosol)
   Genes: Aliivibrio_sp._A26_bc70__testmultiplegenomes.RAST.CDS.1275

15. Acetyl CoA maltose O acetyltransferase, EC 2.3.1.79
   Acetyl-CoA + Maltose → CoA + Acetyl-maltose  (cytosol)
   Genes: Aliivibrio_sp._A26_bc70__testmultiplegenomes.RAST.CDS.1460 or Aliivibrio_sp._A26_bc70__testmultiplegenomes.RAST.CDS.1461

16. Dihydrolipoamide NAD plus oxidoreductase, EC 1.8.1.4
   NAD+ + Dihydrolipoamide ⇌ H+ + NADH + Lipoamide  (cytosol)
   Genes: Aliivibrio_sp._A26_bc70__testmultiplegenomes.RAST.CDS.387 or Aliivibrio_sp._A26_bc70__testmultiplegenomes.RAST.CDS.2479

17. 3 Hydroxy 2 methylpropanoate NAD plus oxidoreductase, EC 1.1.1.31
   NAD+ + 3-Hydroxy-2-methylpropanoate ⇌ H+ + NADH + 2-Methyl-3-oxopropanoate  (cytosol)
   Genes: Aliivibrio_sp._A26_bc70__testmultiplegenomes.RAST.CDS.86 or Aliivibrio_sp._A26_bc70__testmultiplegenomes.RAST.CDS.883

18. O Succinylbenzoyl CoA 1 4 dihydroxy 2 naphthoate lyase, EC 4.1.3.36
   O-Succinylbenzoyl-CoA → CoA + 1,4-Dihydroxy-2-naphthoate  (cytosol)
   Genes: Aliivibrio_sp._A26_bc70__testmultiplegenomes.RAST.CDS.1025

19. S 2 Aceto 2 hydroxybutanoate pyruvate lyase carboxylating, EC 2.2.1.6
   Hydroxy ethyl Thiamin diphosphate + 2-Oxobutanoate ⇌ Thiamine diphosphate + (S)-2-Aceto-2-hydroxybutanoate  (cytosol)
   Genes: (Aliivibrio_sp._A26_bc70__testmultiplegenomes.RAST.CDS.128 or Aliivibrio_sp._A26_bc70__testmultiplegenomes.RAST.CDS.430) and (Aliivibrio_sp._A26_bc70__testmultiplegenomes.RAST.CDS.431 or Aliivibrio_sp._A26_bc70__testmultiplegenomes.RAST.CDS.127)

20. GramNegativeBiomass auto biomass
   40.1102 ATP + 35.5403 H2O + 0.00280616 Thiamine diphosphate + 0.00280616 Riboflavin + 0.00280616 NAD+ + 0.00280616 Fe2+ + 0.00280616 Iron (Fe3+) + 0.00280616 NADP+ + 0.219088 L-Glutamate + 0.219088 L-Glutamine + 0.00280616 Reduced glutathione + 0.00280616 CoA + 0.0908319 UTP + 0.00280616 FMN + 0.00280616 FAD + 0.00280616 Pyridoxal 5'-phosphate + 0.127801 L-Methionine + 0.00280616 S-Adenosyl-L-methionine + 0.179456 L-Serine + 0.427934 L-Alanine + 0.00280616 Protoheme + 0.135407 GTP + 0.200831 L-Aspartate + 0.50987 Glycine + 0.00280616 UDP-N-acetyl-D-glucosamine + 0.285438 L-Lysine + 0.200831 L-Asparagine + 0.0841036 CTP + 0.00280616 Sulfate + 0.246697 L-Arginine + 0.00280616 Putrescine + 0.0472019 L-Tryptophan + 0.154519 L-Phenylalanine + 0.120677 L-Tyrosine + 0.211073 L-Threonine + 0.0761465 L-Cysteine + 0.00280616 5,6,7,8-Tetrahydrofolate + 0.00280616 10-Formyltetrahydrofolate + 0.00280616 5-Methyltetrahydrofolate + 0.00280616 Biotin + 0.0195795 DATP + 0.0792636 L-Histidine + 0.352233 L-Valine + 0.184355 L-Proline + 0.00280616 Adenosylcobalamin + 0.0124655 DGTP + 0.0195795 DTTP + 0.0124655 DCTP + 0.00280616 Siroheme + 0.0250106 Undecaprenyl diphosphate + 0.00280616 Zinc + 0.00280616 Spermidine + 0.00280616 Potassium + 0.375389 L-Leucine + 0.241799 L-Isoleucine + 0.00280616 ACP + 0.00280616 Calcium + 0.00280616 Copper + 0.00280616 Manganese + 0.0311453 Phosphatidylethanolamine (dioctadecanoyl, n-C18:0) + 0.0311453 Phosphatidylglycerol (dioctadecanoyl, n-C18:0) + 0.00280616 Chloride + 0.00280616 Co2+ + 0.00280616 Ubiquinone-8 + 0.00280616 Menaquinone 8 + 0.00280616 2-Demethylmenaquinone 8 + 0.0250106 Core oligosaccharide lipid A + 0.00280616 Magnesium + 0.0250106 PGP + 0.0311453 Cardiolipin (tetraoctadecanoyl, n-C18:0) + proteinsynth + dnarep + rnatrans → 40 H+ + 40 ADP + 39.9972 Phosphate + Biomass: total + 0.484608 Diphosphate + 0.00280616 5,6-Dimethylbenzimidazole + 0.00280616 Cobinamide + 0.00280616 Apoprotein + 0.0250106 PGPm1  (cytosol)

21. Peptidoglycan subunit synthesis
   Undecaprenyl-diphospho-N-acetylmuramoyl-(N-acetylglucosamine)-L-ala-D-glu-meso-2,6-diaminopimeloyl-D-ala-D-ala + PGPm1 ⇌ Undecaprenyl diphosphate + PGP  (cytosol)
   Genes: Aliivibrio_sp._A26_bc70__testmultiplegenomes.RAST.CDS.390 or Aliivibrio_sp._A26_bc70__testmultiplegenomes.RAST.CDS.2462

22. ATP L selenomethione S adenosyltransferase, EC 2.5.1.6
   ATP + H2O + Selenomethionine → H+ + Phosphate + Diphosphate + Se-Adenosylselenomethionine  (cytosol)
   Genes: Aliivibrio_sp._A26_bc70__testmultiplegenomes.RAST.CDS.568

23. Undecaprenyl diphospho N acetylmuramoyl N acetylglucosamine, EC 6.3.1.2
   ATP + Ammonium + Undecaprenyl-diphospho-N-acetylmuramoyl-(N-acetylglucosamine)-L-alanyl-D-glutamyl-L-lysyl-D-alanyl-D-alanine → H+ + ADP + Phosphate + Undecaprenyl-diphospho-N-acetylmuramoyl-(N-acetylglucosamine)-L-alanyl-D-glutaminyl-L-lysyl-D-alanyl-D-alanine  (cytosol)
   Genes: Aliivibrio_sp._A26_bc70__testmultiplegenomes.RAST.CDS.20

24. Undecaprenyl diphospho N acetylmuramoyl N acetylglucosamine, EC 6.3.1.2
   ATP + Ammonium + Undecaprenyl-diphospho-N-acetylmuramoyl-(N-acetylglucosamine)-L-ala-D-glu-meso-2,6-diaminopimeloyl-D-ala-D-ala → H+ + ADP + Phosphate + Undecaprenyl-diphospho-N-acetylmuramoyl-(N-acetylglucosamine)-L-alanyl-D-glutaminyl-meso-2,6-diaminopimeloyl-D-alanyl-D-alanine  (cytosol)
   Genes: Aliivibrio_sp._A26_bc70__testmultiplegenomes.RAST.CDS.20

25. R05613, EC 2.5.1.-, 2.5.1.33
   Isopentenyl diphosphate + All trans Pentaprenyl diphosphate → H+ + Diphosphate + All trans Hexaprenyl diphosphate  (cytosol)
   Genes: Aliivibrio_sp._A26_bc70__testmultiplegenomes.RAST.CDS.2616

26. R05612, EC 2.5.1.-, 2.5.1.30
   Isopentenyl diphosphate + All trans Hexaprenyl diphosphate → H+ + Diphosphate + All-trans-Heptaprenyl diphosphate  (cytosol)
   Genes: Aliivibrio_sp._A26_bc70__testmultiplegenomes.RAST.CDS.2616

27. nitric oxide NADPH2 oxygen oxidoreductase, EC 1.14.12.17
   2 O2 + NADH + 2 Nitric oxide → H+ + NAD+ + 2 Nitrate  (cytosol)
   Genes: Aliivibrio_sp._A26_bc70__testmultiplegenomes.RAST.CDS.370

28. nitric oxide NADPH2 oxygen oxidoreductase, EC 1.14.12.17
   2 O2 + NADPH + 2 Nitric oxide → H+ + NADP+ + 2 Nitrate  (cytosol)
   Genes: Aliivibrio_sp._A26_bc70__testmultiplegenomes.RAST.CDS.370

29. R06063
   H2O + 5-Hydroxyisourate → H+ + CO2 + alltn_R  (cytosol)
   Genes: unknown gene

30. R06064
   H2O + 5-Hydroxyisourate → H+ + CO2 + Allantoin  (cytosol)
   Genes: unknown gene

31. FACOAL140ISO, EC 6.2.1.3
   ATP + CoA + Fatty acid (Iso-C14:0) → Diphosphate + AMP + itdcoa  (cytosol)
   Genes: Aliivibrio_sp._A26_bc70__testmultiplegenomes.RAST.CDS.429 or Aliivibrio_sp._A26_bc70__testmultiplegenomes.RAST.CDS.2351 or Aliivibrio_sp._A26_bc70__testmultiplegenomes.RAST.CDS.987 or Aliivibrio_sp._A26_bc70__testmultiplegenomes.RAST.CDS.436

32. isotetradecanoyl glycerol 3 phosphate O acyltransferase, EC 2.3.1.15
   Glycerol 3-phosphate + itdcoa → CoA + 1itdecg3p  (cytosol)
   Genes: Aliivibrio_sp._A26_bc70__testmultiplegenomes.RAST.CDS.241

33. FACOAL150anteiso, EC 6.2.1.3
   ATP + CoA + Fatty acid (Anteiso-C15:0) → Diphosphate + AMP + aipdcoa  (cytosol)
   Genes: Aliivibrio_sp._A26_bc70__testmultiplegenomes.RAST.CDS.436 or Aliivibrio_sp._A26_bc70__testmultiplegenomes.RAST.CDS.987 or Aliivibrio_sp._A26_bc70__testmultiplegenomes.RAST.CDS.429 or Aliivibrio_sp._A26_bc70__testmultiplegenomes.RAST.CDS.2351

34. anteisopentadecanoyl glycerol 3 phosphate O acyltransferase, EC 2.3.1.15
   Glycerol 3-phosphate + aipdcoa → CoA + 1aipdecg3p  (cytosol)
   Genes: Aliivibrio_sp._A26_bc70__testmultiplegenomes.RAST.CDS.241

35. FACOAL150ISO, EC 6.2.1.3
   ATP + CoA + Fatty acid (Iso-C15:0) → Diphosphate + AMP + ipdcoa  (cytosol)
   Genes: Aliivibrio_sp._A26_bc70__testmultiplegenomes.RAST.CDS.429 or Aliivibrio_sp._A26_bc70__testmultiplegenomes.RAST.CDS.2351 or Aliivibrio_sp._A26_bc70__testmultiplegenomes.RAST.CDS.436 or Aliivibrio_sp._A26_bc70__testmultiplegenomes.RAST.CDS.987

36. isopentadecanoyl glycerol 3 phosphate O acyltransferase, EC 2.3.1.15
   Glycerol 3-phosphate + ipdcoa → CoA + 1ipdecg3p  (cytosol)
   Genes: Aliivibrio_sp._A26_bc70__testmultiplegenomes.RAST.CDS.241

37. FACOAL160ISO, EC 6.2.1.3
   ATP + CoA + Fatty acid (iso-C16:0) → Diphosphate + AMP + ihdcoa  (cytosol)
   Genes: Aliivibrio_sp._A26_bc70__testmultiplegenomes.RAST.CDS.436 or Aliivibrio_sp._A26_bc70__testmultiplegenomes.RAST.CDS.987 or Aliivibrio_sp._A26_bc70__testmultiplegenomes.RAST.CDS.2351 or Aliivibrio_sp._A26_bc70__testmultiplegenomes.RAST.CDS.429

38. isohexadecanoyl glycerol 3 phosphate O acyltransferase, EC 2.3.1.15
   Glycerol 3-phosphate + ihdcoa → CoA + 1ihdecg3p  (cytosol)
   Genes: Aliivibrio_sp._A26_bc70__testmultiplegenomes.RAST.CDS.241

39. FACOAL170anteiso, EC 6.2.1.3
   ATP + CoA + Fatty acid (Anteiso-C17:0) → Diphosphate + AMP + aihpdcoa  (cytosol)
   Genes: Aliivibrio_sp._A26_bc70__testmultiplegenomes.RAST.CDS.2351 or Aliivibrio_sp._A26_bc70__testmultiplegenomes.RAST.CDS.429 or Aliivibrio_sp._A26_bc70__testmultiplegenomes.RAST.CDS.987 or Aliivibrio_sp._A26_bc70__testmultiplegenomes.RAST.CDS.436

40. anteisoheptadecanoyl glycerol 3 phosphate O acyltransferase, EC 2.3.1.15
   Glycerol 3-phosphate + aihpdcoa → CoA + 1aihpdecg3p  (cytosol)
   Genes: Aliivibrio_sp._A26_bc70__testmultiplegenomes.RAST.CDS.241

41. FACOAL170ISO, EC 6.2.1.3
   ATP + CoA + Fatty acid (Iso-C17:0) → Diphosphate + AMP + ihpdcoa  (cytosol)
   Genes: Aliivibrio_sp._A26_bc70__testmultiplegenomes.RAST.CDS.429 or Aliivibrio_sp._A26_bc70__testmultiplegenomes.RAST.CDS.2351 or Aliivibrio_sp._A26_bc70__testmultiplegenomes.RAST.CDS.436 or Aliivibrio_sp._A26_bc70__testmultiplegenomes.RAST.CDS.987

42. isoheptadecanoyl glycerol 3 phosphate O acyltransferase, EC 2.3.1.15
   Glycerol 3-phosphate + ihpdcoa → CoA + 1ihpdecg3p  (cytosol)
   Genes: Aliivibrio_sp._A26_bc70__testmultiplegenomes.RAST.CDS.241

43. 4 methyl 3 hydroxy hexanoyl ACP hydro lyase, EC 4.2.1.0
   4-methyl-3-hydroxy-hexanoyl-ACP ⇌ H2O + 4mthex2eACP  (cytosol)
   Genes: Aliivibrio_sp._A26_bc70__testmultiplegenomes.RAST.CDS.727 or Aliivibrio_sp._A26_bc70__testmultiplegenomes.RAST.CDS.1514

44. 6 methyl 3 hydroxy octanoyl ACP hydro lyase, EC 4.2.1.0
   6m3hocACP ⇌ H2O + 6mtoct2eACP  (cytosol)
   Genes: Aliivibrio_sp._A26_bc70__testmultiplegenomes.RAST.CDS.1514

45. 8 methyl 3 hydroxy decanoyl ACP hydro lyase, EC 4.2.1.0
   8m3hdcaACP ⇌ H2O + 8mtdec2eACP  (cytosol)
   Genes: Aliivibrio_sp._A26_bc70__testmultiplegenomes.RAST.CDS.1514

46. 10 methyl 3 hydroxy dodecanoyl ACP hydro lyase, EC 4.2.1.0
   10m3hddcaACP ⇌ H2O + 10mtddec2eACP  (cytosol)
   Genes: Aliivibrio_sp._A26_bc70__testmultiplegenomes.RAST.CDS.727 or Aliivibrio_sp._A26_bc70__testmultiplegenomes.RAST.CDS.1514

47. 12 methyl 3 hydroxy tetra decanoyl ACP hydro lyase, EC 4.2.1.0
   12m3hmyrsACP ⇌ H2O + 12mtmrs2eACP  (cytosol)
   Genes: Aliivibrio_sp._A26_bc70__testmultiplegenomes.RAST.CDS.1514

48. 14 methyl 3 hydroxy hexa decanoyl ACP hydro lyase, EC 4.2.1.0
   14m3hpalmACP ⇌ H2O + 14mtpalm2eACP  (cytosol)
   Genes: Aliivibrio_sp._A26_bc70__testmultiplegenomes.RAST.CDS.727 or Aliivibrio_sp._A26_bc70__testmultiplegenomes.RAST.CDS.1514

49. 5 methyl 3 hydroxy hexanoyl ACP hydro lyase, EC 4.2.1.0
   5m3hhexACP ⇌ H2O + 5mthex2eACP  (cytosol)
   Genes: Aliivibrio_sp._A26_bc70__testmultiplegenomes.RAST.CDS.727 or Aliivibrio_sp._A26_bc70__testmultiplegenomes.RAST.CDS.1514

50. 7 methyl 3 hydroxy octanoyl ACP hydro lyase, EC 4.2.1.0
   7m3hocACP ⇌ H2O + 7mtoct2eACP  (cytosol)
   Genes: Aliivibrio_sp._A26_bc70__testmultiplegenomes.RAST.CDS.727 or Aliivibrio_sp._A26_bc70__testmultiplegenomes.RAST.CDS.1514

51. 9 methyl 3 hydroxy decanoyl ACP hydro lyase, EC 4.2.1.0
   9m3hdcaACP ⇌ H2O + 9mtdec2eACP  (cytosol)
   Genes: Aliivibrio_sp._A26_bc70__testmultiplegenomes.RAST.CDS.1514

52. 11 methyl 3 hydroxy dodecanoyl ACP hydro lyase, EC 4.2.1.0
   11m3hddcaACP ⇌ H2O + 11mtddec2eACP  (cytosol)
   Genes: Aliivibrio_sp._A26_bc70__testmultiplegenomes.RAST.CDS.1514 or Aliivibrio_sp._A26_bc70__testmultiplegenomes.RAST.CDS.727

53. 13 methyl 3 hydroxy tetra decanoyl ACP hydro lyase, EC 4.2.1.0
   13m3hmyrsACP ⇌ H2O + 13mtmrs2eACP  (cytosol)
   Genes: Aliivibrio_sp._A26_bc70__testmultiplegenomes.RAST.CDS.1514

54. 15 methyl 3 hydroxy hexa decanoyl ACP hydro lyase, EC 4.2.1.0
   15m3hpalmACP ⇌ H2O + 15mtpalm2eACP  (cytosol)
   Genes: Aliivibrio_sp._A26_bc70__testmultiplegenomes.RAST.CDS.1514 or Aliivibrio_sp._A26_bc70__testmultiplegenomes.RAST.CDS.727

55. Acyl carrier protein acetyltransferase
   CoA + Myristoyl-ACP (n-C14:0ACP) ⇌ Tetradecanoyl-CoA (n-C14:0CoA) + ACP  (cytosol)
   Genes: Aliivibrio_sp._A26_bc70__testmultiplegenomes.RAST.CDS.955

56. stearyl ACP acyl carrier protein transferase, EC 2.3.1.3
   H+ + CoA + Octadecanoyl-ACP (n-C18:0ACP) ⇌ ACP + Stearoyl-CoA (n-C18:0CoA)  (cytosol)
   Genes: Aliivibrio_sp._A26_bc70__testmultiplegenomes.RAST.CDS.955

57. acyl acyl carrier protein synthetase n C14 1, EC 6.2.1.20
   ATP + ACP + Tetradecenoate (n-C14:1) → 2 H+ + Diphosphate + AMP + Cis-tetradec-7-enoyl-[acyl-carrier protein] (n-C14:1)  (cytosol)
   Genes: Aliivibrio_sp._A26_bc70__testmultiplegenomes.RAST.CDS.2017 or Aliivibrio_sp._A26_bc70__testmultiplegenomes.RAST.CDS.957 or Aliivibrio_sp._A26_bc70__testmultiplegenomes.RAST.CDS.2016

58. glycerol 3 phosphate acyltransferase C14 1, EC 2.3.1.15
   2 H+ + Glycerol 3-phosphate + Cis-tetradec-7-enoyl-[acyl-carrier protein] (n-C14:1) → ACP + 1-tetradec-7-enoyl-sn-glycerol 3-phosphate  (cytosol)
   Genes: Aliivibrio_sp._A26_bc70__testmultiplegenomes.RAST.CDS.241 or (Aliivibrio_sp._A26_bc70__testmultiplegenomes.RAST.CDS.957 or Aliivibrio_sp._A26_bc70__testmultiplegenomes.RAST.CDS.2017 or Aliivibrio_sp._A26_bc70__testmultiplegenomes.RAST.CDS.2016)

59. Lysophospholipase L1 2 acylglycerophosphotidate n C14 1 periplasm, EC 3.1.1.5
   H2O + 1-tetradec-7-enoyl-sn-glycerol 3-phosphate → 2 H+ + Glycerol 3-phosphate + Tetradecenoate (n-C14:1)  (cytosol)
   Genes: (Aliivibrio_sp._A26_bc70__testmultiplegenomes.RAST.CDS.4222 or Aliivibrio_sp._A26_bc70__testmultiplegenomes.RAST.CDS.2776) or (Aliivibrio_sp._A26_bc70__testmultiplegenomes.RAST.CDS.204 or Aliivibrio_sp._A26_bc70__testmultiplegenomes.RAST.CDS.1780)

60. glycerol 3 phosphate acyltransferase C12 0, EC 2.3.1.15
   Glycerol 3-phosphate + Dodecanoyl-ACP (n-C12:0ACP) → ACP + 1-dodecanoyl-sn-glycerol 3-phosphate  (cytosol)
   Genes: Aliivibrio_sp._A26_bc70__testmultiplegenomes.RAST.CDS.241 or (Aliivibrio_sp._A26_bc70__testmultiplegenomes.RAST.CDS.2017 or Aliivibrio_sp._A26_bc70__testmultiplegenomes.RAST.CDS.957 or Aliivibrio_sp._A26_bc70__testmultiplegenomes.RAST.CDS.2016)

61. Lysophospholipase L1 2 acylglycerophosphotidate n C12 0 periplasm, EC 3.1.1.5
   H2O + 1-dodecanoyl-sn-glycerol 3-phosphate ⇌ H+ + Glycerol 3-phosphate + Dodecanoate (n-C12:0)  (cytosol)
   Genes: (Aliivibrio_sp._A26_bc70__testmultiplegenomes.RAST.CDS.2776 or Aliivibrio_sp._A26_bc70__testmultiplegenomes.RAST.CDS.4222) or (Aliivibrio_sp._A26_bc70__testmultiplegenomes.RAST.CDS.204 or Aliivibrio_sp._A26_bc70__testmultiplegenomes.RAST.CDS.1780)

62. laurate acyl carrier protein ligase, EC 6.2.1.20
   ATP + ACP + Dodecanoate (n-C12:0) → H+ + Diphosphate + AMP + Dodecanoyl-ACP (n-C12:0ACP)  (cytosol)
   Genes: (Aliivibrio_sp._A26_bc70__testmultiplegenomes.RAST.CDS.2016 or Aliivibrio_sp._A26_bc70__testmultiplegenomes.RAST.CDS.2017 or Aliivibrio_sp._A26_bc70__testmultiplegenomes.RAST.CDS.957) or (Aliivibrio_sp._A26_bc70__testmultiplegenomes.RAST.CDS.1030 or Aliivibrio_sp._A26_bc70__testmultiplegenomes.RAST.CDS.1029)

63. Lysophospholipase L1 2 acylglycerophosphoethanolamine n C12 0 periplasm, EC 3.1.1.5
   H2O + 1-Acyl-sn-glycero-3-phosphoethanolamine (n-C12:0) ⇌ H+ + Sn-Glycero-3-phosphoethanolamine + Dodecanoate (n-C12:0)  (cytosol)
   Genes: (Aliivibrio_sp._A26_bc70__testmultiplegenomes.RAST.CDS.2776 or Aliivibrio_sp._A26_bc70__testmultiplegenomes.RAST.CDS.4222) or (Aliivibrio_sp._A26_bc70__testmultiplegenomes.RAST.CDS.204 or Aliivibrio_sp._A26_bc70__testmultiplegenomes.RAST.CDS.1780)

64. Lysophospholipase L1 2 acylglycerophosphoglycerol n C12 0 periplasm, EC 3.1.1.5
   H2O + 1-Acyl-sn-glycero-3-phosphoglycerol (n-C12:0) ⇌ H+ + Dodecanoate (n-C12:0) + Glycerophosphoglycerol  (cytosol)
   Genes: (Aliivibrio_sp._A26_bc70__testmultiplegenomes.RAST.CDS.4222 or Aliivibrio_sp._A26_bc70__testmultiplegenomes.RAST.CDS.2776) or (Aliivibrio_sp._A26_bc70__testmultiplegenomes.RAST.CDS.1780 or Aliivibrio_sp._A26_bc70__testmultiplegenomes.RAST.CDS.204)

65. Lysophospholipase L2 2 acylglycerophosphotidate n C12 0, EC 3.1.1.5
   H2O + 2-dodecanoyl-sn-glycerol 3-phosphate ⇌ 2 H+ + Glycerol 3-phosphate + Dodecanoate (n-C12:0)  (cytosol)
   Genes: (Aliivibrio_sp._A26_bc70__testmultiplegenomes.RAST.CDS.4222 or Aliivibrio_sp._A26_bc70__testmultiplegenomes.RAST.CDS.2776) or (Aliivibrio_sp._A26_bc70__testmultiplegenomes.RAST.CDS.1780 or Aliivibrio_sp._A26_bc70__testmultiplegenomes.RAST.CDS.204)

66. Lysophospholipase L2 2 acylglycerophosphoethanolamine n C12 0, EC 3.1.1.5
   H2O + 2-Acyl-sn-glycero-3-phosphoethanolamine (n-C12:0) ⇌ H+ + Sn-Glycero-3-phosphoethanolamine + Dodecanoate (n-C12:0)  (cytosol)
   Genes: (Aliivibrio_sp._A26_bc70__testmultiplegenomes.RAST.CDS.4222 or Aliivibrio_sp._A26_bc70__testmultiplegenomes.RAST.CDS.2776) or (Aliivibrio_sp._A26_bc70__testmultiplegenomes.RAST.CDS.1780 or Aliivibrio_sp._A26_bc70__testmultiplegenomes.RAST.CDS.204)

67. Lysophospholipase L2 2 acylglycerophosphoglycerol n C12 0, EC 3.1.1.5
   H2O + 2-Acyl-sn-glycero-3-phosphoglycerol (n-C12:0) ⇌ H+ + Dodecanoate (n-C12:0) + Glycerophosphoglycerol  (cytosol)
   Genes: (Aliivibrio_sp._A26_bc70__testmultiplegenomes.RAST.CDS.4222 or Aliivibrio_sp._A26_bc70__testmultiplegenomes.RAST.CDS.2776) or (Aliivibrio_sp._A26_bc70__testmultiplegenomes.RAST.CDS.1780 or Aliivibrio_sp._A26_bc70__testmultiplegenomes.RAST.CDS.204)

68. Glycerophosphodiester phosphodiesterase, EC 3.1.4.46
   H2O + Glycerophosphoglycerol → H+ + Glycerol 3-phosphate + Glycerol  (cytosol)
   Genes: Aliivibrio_sp._A26_bc70__testmultiplegenomes.RAST.CDS.3013

69. glycerol 3 phosphate acyltransferase C14 0, EC 2.3.1.15
   Glycerol 3-phosphate + Myristoyl-ACP (n-C14:0ACP) → ACP + 1-tetradecanoyl-sn-glycerol 3-phosphate  (cytosol)
   Genes: Aliivibrio_sp._A26_bc70__testmultiplegenomes.RAST.CDS.241

70. 1 tetradecanoyl sn glycerol 3 phosphate O acyltransferase n C14 0, EC 2.3.1.51
   H+ + Myristoyl-ACP (n-C14:0ACP) + 1-tetradecanoyl-sn-glycerol 3-phosphate → ACP + 1,2-ditetradecanoyl-sn-glycerol 3-phosphate  (cytosol)
   Genes: Aliivibrio_sp._A26_bc70__testmultiplegenomes.RAST.CDS.527

71. palmitate acyl carrier protein ligase, EC 6.2.1.20
   ATP + Hexadecanoate (n-C16:0) + ACP → 2 H+ + Diphosphate + AMP + Palmitoyl-ACP (n-C16:0ACP)  (cytosol)
   Genes: Aliivibrio_sp._A26_bc70__testmultiplegenomes.RAST.CDS.1030 or Aliivibrio_sp._A26_bc70__testmultiplegenomes.RAST.CDS.1029

72. 3 Oxooctodecanoyl ACP malonyl acyl carrier protein C acyltransferase decarboxylating, EC 2.3.1.0
   Palmitoyl-ACP (n-C16:0ACP) + Malonyl-[acyl-carrier protein] → CO2 + ACP + 3ooctdecACP  (cytosol)
   Genes: Aliivibrio_sp._A26_bc70__testmultiplegenomes.RAST.CDS.995 or Aliivibrio_sp._A26_bc70__testmultiplegenomes.RAST.CDS.958 or Aliivibrio_sp._A26_bc70__testmultiplegenomes.RAST.CDS.2006 or Aliivibrio_sp._A26_bc70__testmultiplegenomes.RAST.CDS.2019

73. 3 Hydroxyoctodecanoyl ACP NADP plus oxidoreductase, EC 1.1.1.0
   H+ + NADPH + 3ooctdecACP ⇌ NADP+ + 3hoctdecACP  (cytosol)
   Genes: Aliivibrio_sp._A26_bc70__testmultiplegenomes.RAST.CDS.956

74. trans Octodec 2 enoyl ACP hydro lyase, EC 4.2.1.0
   3hoctdecACP ⇌ H2O + Trans-octadec-2-enoyl-[acyl-carrier protein]  (cytosol)
   Genes: Aliivibrio_sp._A26_bc70__testmultiplegenomes.RAST.CDS.727

75. 3 hydroxyacyl acyl carrier protein dehydratase n C18 0, EC 4.2.1.61
   (R)-3-Hydroxyoctadecanoyl-[acyl-carrier protein] ⇌ H2O + Trans-octadec-2-enoyl-[acyl-carrier protein]  (cytosol)
   Genes: Aliivibrio_sp._A26_bc70__testmultiplegenomes.RAST.CDS.727

76. acyl acyl carrier protein synthetase n C16 1, EC 6.2.1.20
   ATP + ACP + Hexadecenoate (n-C16:1) → 2 H+ + Diphosphate + AMP + Cis-hexadec-9-enoyl-[acyl-carrier protein] (n-C16:1)  (cytosol)
   Genes: (Aliivibrio_sp._A26_bc70__testmultiplegenomes.RAST.CDS.1029 or Aliivibrio_sp._A26_bc70__testmultiplegenomes.RAST.CDS.1030) or (Aliivibrio_sp._A26_bc70__testmultiplegenomes.RAST.CDS.957 or Aliivibrio_sp._A26_bc70__testmultiplegenomes.RAST.CDS.2017 or Aliivibrio_sp._A26_bc70__testmultiplegenomes.RAST.CDS.2016)

77. glycerol 3 phosphate acyltransferase C16 1, EC 2.3.1.15
   2 H+ + Glycerol 3-phosphate + Cis-hexadec-9-enoyl-[acyl-carrier protein] (n-C16:1) → ACP + 1-hexadec-9-enoyl-sn-glycerol 3-phosphate  (cytosol)
   Genes: Aliivibrio_sp._A26_bc70__testmultiplegenomes.RAST.CDS.241

78. Lysophospholipase L1 2 acylglycerophosphotidate n C16 1 periplasm, EC 3.1.1.5
   H2O + 1-hexadec-9-enoyl-sn-glycerol 3-phosphate ⇌ 2 H+ + Glycerol 3-phosphate + Hexadecenoate (n-C16:1)  (cytosol)
   Genes: (Aliivibrio_sp._A26_bc70__testmultiplegenomes.RAST.CDS.2776 or Aliivibrio_sp._A26_bc70__testmultiplegenomes.RAST.CDS.4222) or (Aliivibrio_sp._A26_bc70__testmultiplegenomes.RAST.CDS.204 or Aliivibrio_sp._A26_bc70__testmultiplegenomes.RAST.CDS.1780)

79. glycerol 3 phosphate acyltransferase C16 0, EC 2.3.1.15
   2 H+ + Glycerol 3-phosphate + Palmitoyl-ACP (n-C16:0ACP) → ACP + 1-hexadecanoyl-sn-glycerol 3-phosphate  (cytosol)
   Genes: Aliivibrio_sp._A26_bc70__testmultiplegenomes.RAST.CDS.241 or (Aliivibrio_sp._A26_bc70__testmultiplegenomes.RAST.CDS.957 or Aliivibrio_sp._A26_bc70__testmultiplegenomes.RAST.CDS.2017 or Aliivibrio_sp._A26_bc70__testmultiplegenomes.RAST.CDS.2016)

80. Lysophospholipase L1 2 acylglycerophosphotidate n C16 0 periplasm, EC 3.1.1.5
   H2O + 1-hexadecanoyl-sn-glycerol 3-phosphate ⇌ 2 H+ + Glycerol 3-phosphate + Hexadecanoate (n-C16:0)  (cytosol)
   Genes: (Aliivibrio_sp._A26_bc70__testmultiplegenomes.RAST.CDS.2776 or Aliivibrio_sp._A26_bc70__testmultiplegenomes.RAST.CDS.4222) or (Aliivibrio_sp._A26_bc70__testmultiplegenomes.RAST.CDS.204 or Aliivibrio_sp._A26_bc70__testmultiplegenomes.RAST.CDS.1780)

81. glycerol 3 phosphate acyltransferase C18 0, EC 2.3.1.15
   H+ + Glycerol 3-phosphate + Octadecanoyl-ACP (n-C18:0ACP) → ACP + 1-octadecanoyl-sn-glycerol 3-phosphate  (cytosol)
   Genes: Aliivibrio_sp._A26_bc70__testmultiplegenomes.RAST.CDS.241

82. Lysophospholipase L1 2 acylglycerophosphotidate n C18 0 periplasm, EC 3.1.1.5
   H2O + 1-octadecanoyl-sn-glycerol 3-phosphate ⇌ H+ + Glycerol 3-phosphate + Octadecanoate (n-C18:0)  (cytosol)
   Genes: (Aliivibrio_sp._A26_bc70__testmultiplegenomes.RAST.CDS.2776 or Aliivibrio_sp._A26_bc70__testmultiplegenomes.RAST.CDS.4222) or (Aliivibrio_sp._A26_bc70__testmultiplegenomes.RAST.CDS.204 or Aliivibrio_sp._A26_bc70__testmultiplegenomes.RAST.CDS.1780)

83. glycerol 3 phosphate acyltransferase C18 1, EC 2.3.1.15
   2 H+ + Glycerol 3-phosphate + Cis-octadec-11-enoyl-[acyl-carrier protein] (n-C18:1) → ACP + 1-octadec-11-enoyl-sn-glycerol 3-phosphate  (cytosol)
   Genes: Aliivibrio_sp._A26_bc70__testmultiplegenomes.RAST.CDS.241

84. 1 octadec 7 enoyl sn glycerol 3 phosphate O acyltransferase n C18 1, EC 2.3.1.51
   H+ + 1-octadec-11-enoyl-sn-glycerol 3-phosphate + Cis-octadec-11-enoyl-[acyl-carrier protein] (n-C18:1) → ACP + 1,2-dioctadec-11-enoyl-sn-glycerol 3-phosphate  (cytosol)
   Genes: Aliivibrio_sp._A26_bc70__testmultiplegenomes.RAST.CDS.527

85. RXN 5741c, EC 6.2.1.20, 6.2.1.47
   ATP + ACP + Octanoate (n-C8:0) → H+ + Diphosphate + AMP + Octanoyl-ACP (n-C8:0ACP)  (cytosol)
   Genes: Aliivibrio_sp._A26_bc70__testmultiplegenomes.RAST.CDS.1030 or Aliivibrio_sp._A26_bc70__testmultiplegenomes.RAST.CDS.1029

86. diacylglycerol kinase n C18 1, EC 2.7.1.107
   ATP + 1,2-Diacyl-sn-glycerol (dioctadec-11-enoyl, n-C18:1) ⇌ ADP + 1,2-dioctadec-11-enoyl-sn-glycerol 3-phosphate  (cytosol)
   Genes: Aliivibrio_sp._A26_bc70__testmultiplegenomes.RAST.CDS.547

87. CDP diacylglycerol synthetase n C18 1, EC 2.7.7.41
   CTP + 1,2-dioctadec-11-enoyl-sn-glycerol 3-phosphate → H+ + Diphosphate + CDP-1,2-dioctadec-11-enoylglycerol  (cytosol)
   Genes: Aliivibrio_sp._A26_bc70__testmultiplegenomes.RAST.CDS.721

88. Phosphatidylglycerol synthase n C18 1, EC 2.7.8.5
   Glycerol 3-phosphate + CDP-1,2-dioctadec-11-enoylglycerol ⇌ CMP + Phosphatidylglycerophosphate (dioctadec-11-enoyl, n-C18:1)  (cytosol)
   Genes: Aliivibrio_sp._A26_bc70__testmultiplegenomes.RAST.CDS.1075

89. phosphatidylglycerol phosphate phosphatase periplasm n C18 1, EC 3.1.3.27
   H2O + Phosphatidylglycerophosphate (dioctadec-11-enoyl, n-C18:1) → H+ + Phosphate + Phosphatidylglycerol (dioctadec-11-enoyl, n-C18:1)  (cytosol)
   Genes: Aliivibrio_sp._A26_bc70__testmultiplegenomes.RAST.CDS.2159 or Aliivibrio_sp._A26_bc70__testmultiplegenomes.RAST.CDS.1210

90. Phosphatidylserine syntase n C18 1, EC 2.7.8.8
   L-Serine + CDP-1,2-dioctadec-11-enoylglycerol → 2 H+ + CMP + Phosphatidylserine (dioctadec-11-enoyl, n-C18:1)  (cytosol)
   Genes: Aliivibrio_sp._A26_bc70__testmultiplegenomes.RAST.CDS.253

91. Phosphatidylserine decarboxylase n C18 1, EC 4.1.1.65
   2 H+ + Phosphatidylserine (dioctadec-11-enoyl, n-C18:1) → CO2 + Phosphatidylethanolamine (dioctadec-11-enoyl, n-C18:1)  (cytosol)
   Genes: Aliivibrio_sp._A26_bc70__testmultiplegenomes.RAST.CDS.355

92. Lysophospholipase L1 2 acylglycerophosphotidate n C18 1 periplasm, EC 3.1.1.5
   H2O + 1-octadec-11-enoyl-sn-glycerol 3-phosphate ⇌ 2 H+ + Glycerol 3-phosphate + Octadecenoate (n-C18:1)  (cytosol)
   Genes: (Aliivibrio_sp._A26_bc70__testmultiplegenomes.RAST.CDS.4222 or Aliivibrio_sp._A26_bc70__testmultiplegenomes.RAST.CDS.2776) or (Aliivibrio_sp._A26_bc70__testmultiplegenomes.RAST.CDS.204 or Aliivibrio_sp._A26_bc70__testmultiplegenomes.RAST.CDS.1780)

93. glycerol 3 phosphate dehydrogenase menaquinone 8, EC 1.1.99.5
   Glycerol 3-phosphate + Menaquinone 8 → Dihydroxyacetone phosphate + Menaquinol 8  (cytosol)
   Genes: Aliivibrio_sp._A26_bc70__testmultiplegenomes.RAST.CDS.3039 or (Aliivibrio_sp._A26_bc70__testmultiplegenomes.RAST.CDS.3046 and Aliivibrio_sp._A26_bc70__testmultiplegenomes.RAST.CDS.3045)

94. Glycerone phosphate phosphohydrolase, EC 3.1.3.1, 3.1.3.2
   H2O + Dihydroxyacetone phosphate → Phosphate + Dihydroxyacetone  (cytosol)
   Genes: Aliivibrio_sp._A26_bc70__testmultiplegenomes.RAST.CDS.1762 or Aliivibrio_sp._A26_bc70__testmultiplegenomes.RAST.CDS.1368 or Aliivibrio_sp._A26_bc70__testmultiplegenomes.RAST.CDS.1369

95. Dimethyl sulfoxide reductase Menaquinol 8
   Menaquinol 8 + Dimethyl sulfoxide ⇌ H2O + Menaquinone 8 + Dimethyl sulfide  (cytosol)
   Genes: Aliivibrio_sp._A26_bc70__testmultiplegenomes.RAST.CDS.2897 or Aliivibrio_sp._A26_bc70__testmultiplegenomes.RAST.CDS.2899 or Aliivibrio_sp._A26_bc70__testmultiplegenomes.RAST.CDS.2898

96. Dimethyl sulfoxide reductase Demethylmenaquinol 8
   2-Demethylmenaquinol 8 + Dimethyl sulfoxide ⇌ H2O + Dimethyl sulfide + 2-Demethylmenaquinone 8  (cytosol)
   Genes: Aliivibrio_sp._A26_bc70__testmultiplegenomes.RAST.CDS.2897 or Aliivibrio_sp._A26_bc70__testmultiplegenomes.RAST.CDS.2899 or Aliivibrio_sp._A26_bc70__testmultiplegenomes.RAST.CDS.2898

97. fumarate reductase, EC 1.3.99.1
   Fumarate + 2-Demethylmenaquinol 8 ⇌ Succinate + 2-Demethylmenaquinone 8  (cytosol)
   Genes: Aliivibrio_sp._A26_bc70__testmultiplegenomes.RAST.CDS.350 and Aliivibrio_sp._A26_bc70__testmultiplegenomes.RAST.CDS.349 and Aliivibrio_sp._A26_bc70__testmultiplegenomes.RAST.CDS.2044 and Aliivibrio_sp._A26_bc70__testmultiplegenomes.RAST.CDS.2045

98. quinone reductase, EC 1.6.5.2, 1.6.5.3
   H+ + NADH + 2-Demethylmenaquinone 8 → NAD+ + 2-Demethylmenaquinol 8  (cytosol)
   Genes: Aliivibrio_sp._A26_bc70__testmultiplegenomes.RAST.CDS.319 or Aliivibrio_sp._A26_bc70__testmultiplegenomes.RAST.CDS.1700

99. Trimethylamine N oxide reductase demethylmenaquinol 8
   H+ + 2-Demethylmenaquinol 8 + Trimethylamine N-oxide ⇌ H2O + 2-Demethylmenaquinone 8 + Trimethylamine  (cytosol)
   Genes: Aliivibrio_sp._A26_bc70__testmultiplegenomes.RAST.CDS.2897 or Aliivibrio_sp._A26_bc70__testmultiplegenomes.RAST.CDS.2899 or Aliivibrio_sp._A26_bc70__testmultiplegenomes.RAST.CDS.2898

100. Trimethylamine N oxide reductase menaquinol 8
   H+ + Menaquinol 8 + Trimethylamine N-oxide ⇌ H2O + Menaquinone 8 + Trimethylamine  (cytosol)
   Genes: Aliivibrio_sp._A26_bc70__testmultiplegenomes.RAST.CDS.4020 or Aliivibrio_sp._A26_bc70__testmultiplegenomes.RAST.CDS.3093 or Aliivibrio_sp._A26_bc70__testmultiplegenomes.RAST.CDS.3092 or Aliivibrio_sp._A26_bc70__testmultiplegenomes.RAST.CDS.4021

101. dihydroorotic acid menaquinone 8, EC 1.3.3.1
   dhor_S + Menaquinone 8 → Orotate + Menaquinol 8  (cytosol)
   Genes: Aliivibrio_sp._A26_bc70__testmultiplegenomes.RAST.CDS.1521

102. fumarate reductase, EC 1.3.99.1
   Fumarate + Menaquinol 8 ⇌ Succinate + Menaquinone 8  (cytosol)
   Genes: Aliivibrio_sp._A26_bc70__testmultiplegenomes.RAST.CDS.350 and Aliivibrio_sp._A26_bc70__testmultiplegenomes.RAST.CDS.349 and Aliivibrio_sp._A26_bc70__testmultiplegenomes.RAST.CDS.2044 and Aliivibrio_sp._A26_bc70__testmultiplegenomes.RAST.CDS.2045

103. NADH dehydrogenase menaquinone 8 0 protons, EC 1.6.5.3
   H+ + NADH + Menaquinone 8 → NAD+ + Menaquinol 8  (cytosol)
   Genes: Aliivibrio_sp._A26_bc70__testmultiplegenomes.RAST.CDS.1700 or Aliivibrio_sp._A26_bc70__testmultiplegenomes.RAST.CDS.319

104. R02508, EC 2.5.1.48
   H+ + Succinate + L-Cystathionine ⇌ L-Cysteine + O-Succinyl-L-homoserine  (cytosol)
   Genes: Aliivibrio_sp._A26_bc70__testmultiplegenomes.RAST.CDS.426

105. Gly Cys aminopeptidase, EC 3.4.11.2
   H2O + glycys ⇌ Glycine + L-Cysteine  (cytosol)
   Genes: Aliivibrio_sp._A26_bc70__testmultiplegenomes.RAST.CDS.715 or Aliivibrio_sp._A26_bc70__testmultiplegenomes.RAST.CDS.1261 or Aliivibrio_sp._A26_bc70__testmultiplegenomes.RAST.CDS.1524 or (Aliivibrio_sp._A26_bc70__testmultiplegenomes.RAST.CDS.538 or Aliivibrio_sp._A26_bc70__testmultiplegenomes.RAST.CDS.872) or Aliivibrio_sp._A26_bc70__testmultiplegenomes.RAST.CDS.1261 or Aliivibrio_sp._A26_bc70__testmultiplegenomes.RAST.CDS.2261

106. methionyl aminopeptidase
   H2O + L glycinylglutamate ⇌ L-Glutamate + Glycine  (cytosol)
   Genes: Aliivibrio_sp._A26_bc70__testmultiplegenomes.RAST.CDS.715 or Aliivibrio_sp._A26_bc70__testmultiplegenomes.RAST.CDS.1261 or Aliivibrio_sp._A26_bc70__testmultiplegenomes.RAST.CDS.1524 or (Aliivibrio_sp._A26_bc70__testmultiplegenomes.RAST.CDS.872 or Aliivibrio_sp._A26_bc70__testmultiplegenomes.RAST.CDS.538) or Aliivibrio_sp._A26_bc70__testmultiplegenomes.RAST.CDS.1261 or Aliivibrio_sp._A26_bc70__testmultiplegenomes.RAST.CDS.2261

107. 10 Formyltetrahydrofolate L glutamate ligase ADP forming, EC 6.3.2.12, 6.3.2.17
   ATP + L-Glutamate + 10-Formyltetrahydrofolate → H+ + ADP + Phosphate + 10-Formyltetrahydrofolyl L-glutamate  (cytosol)
   Genes: Aliivibrio_sp._A26_bc70__testmultiplegenomes.RAST.CDS.1001 and Aliivibrio_sp._A26_bc70__testmultiplegenomes.RAST.CDS.1001

108. gamma glutamyltranspeptidase family protein, EC 2.3.2.2
   H+ + L-Glutamate + L-3-Cyanoalanine → H2O + CO2 + Gamma-Glutamyl-3-aminopropiononitrile  (cytosol)
   Genes: Aliivibrio_sp._A26_bc70__testmultiplegenomes.RAST.CDS.4112

109. methionyl aminopeptidase
   H2O + alaglu ⇌ L-Glutamate + L-Alanine  (cytosol)
   Genes: Aliivibrio_sp._A26_bc70__testmultiplegenomes.RAST.CDS.715 or Aliivibrio_sp._A26_bc70__testmultiplegenomes.RAST.CDS.1261 or Aliivibrio_sp._A26_bc70__testmultiplegenomes.RAST.CDS.1524 or (Aliivibrio_sp._A26_bc70__testmultiplegenomes.RAST.CDS.872 or Aliivibrio_sp._A26_bc70__testmultiplegenomes.RAST.CDS.538) or Aliivibrio_sp._A26_bc70__testmultiplegenomes.RAST.CDS.1261 or Aliivibrio_sp._A26_bc70__testmultiplegenomes.RAST.CDS.2261